Phenylalanine metabolism in Pseudomonas fluorescens (strain Pf-5 / ATCC BAA-477)
Subsystem of Path2Models BMID000000140239, a genome-scale metabolic model of Pseudomonas fluorescens (strain Pf-5 / ATCC BAA-477). It holds 23 reactions and 39 genes.
The model assigns no subsystems; reactions are grouped by the KEGG pathway of their KEGG reaction, so a group may be only a fragment of its pathway. Arrows are two-way because the pipeline did not curate directions.

1. L-Phenylalanine:2-oxoglutarate aminotransferase, EC 2.6.1.1, 2.6.1.24, 2.6.1.42, 2.6.1.5, 2.6.1.57, 2.6.1.58, 2.6.1.60, 2.6.1.7, 2.6.1.9
   2-oxoglutarate + L-phenylalanine <-> keto-phenylpyruvate + L-glutamate  (intracellular)
   Genes: PFL_1609 or PFL_2045 or PFL_0930 or PFL_4311 or PFL_2138

2. Phenylpyruvate:oxygen oxidoreductase (hydroxylating,decarboxylating), EC 1.13.11.27
   CO(2) + (2-hydroxyphenyl)acetate <-> keto-phenylpyruvate + dioxygen  (intracellular)
   Genes: PFL_3387 or PFL_5385

3. Phenethylamine:oxygen oxidoreductase (deaminating), EC 1.4.3.21, 1.4.3.22, 1.4.3.4, 1.4.3.6
   H2O + dioxygen + phenylethylamine <-> NH4(+) + hydrogen peroxide + phenylacetaldehyde  (intracellular)
   Genes: PFL_1384

4. D-phenylalanine:acceptor oxidoreductase (deaminating), EC 1.4.99.1
   H2O + D-phenylalanine zwitterion + an oxidized electron acceptor <-> NH4(+) + keto-phenylpyruvate + AH2  (intracellular)
   Genes: PFL_2195 or PFL_3591 or PFL_5808 or PFL_6038

5. 2-phenylacetamide amidohydrolase, EC 3.5.1.4
   H(+) + H2O + 2-phenylacetamide <-> H(+) + NH4(+) + phenylacetate  (intracellular)
   Genes: PFL_1346 or PFL_2778 or PFL_3681 or PFL_5178

6. L-phenylalanine:NAD+ oxidoreductase (deaminating), EC 1.4.1.20, 1.4.1.9
   H2O + NAD(+) + L-phenylalanine <-> H(+) + NADH(2-) + NH4(+) + keto-phenylpyruvate  (intracellular)
   Genes: PFL_0930 or PFL_1609 or PFL_2045 or PFL_2138 or PFL_4311

7. Phenylacetaldehyde:NAD+ oxidoreductase, EC 1.2.1.39, 1.2.1.5
   H2O + phenylacetaldehyde + NAD(+) <-> 2 H(+) + NADH(2-) + phenylacetate  (intracellular)
   Genes: PFL_3217

8. (S)-3-hydroxyacyl-CoA:NAD+ oxidoreductase, EC 1.1.1.157, 1.1.1.35
   H(+) + NADH(2-) + 3-oxoadipyl-CoA(5-) <-> 3-hydroxyadipyl-CoA + NAD(+)  (intracellular)
   Genes: PFL_2166 or PFL_5754 or PFL_1836 or PFL_1940

9. (3S)-3-hydroxyacyl-CoA hydro-lyase, EC 4.2.1.17
   H2O + 2,3-didehydroadipoyl-CoA <-> 3-hydroxyadipyl-CoA  (intracellular)
   Genes: PFL_1840 or PFL_3064 or PFL_3267 or PFL_1836 or PFL_1940

10. Phenylacetate:CoA ligase, EC 6.2.1.-, 6.2.1.30
   diphosphate(3-) + AMP + phenylacetyl-CoA(4-) <-> CoA + ATP + phenylacetate  (intracellular)
   Genes: PFL_3132

11. R09840, EC 3.1.2.-
   H2O + phenylacetyl-CoA(4-) <-> H(+) + CoA + phenylacetate  (intracellular)
   Genes: PFL_3131

12. Aldehyde:NADP+ oxidoreductase, EC 1.2.1.39, 1.2.1.5
   H2O + phenylacetaldehyde + NADP(+) <-> H(+) + H(+) + phenylacetate + NADPH  (intracellular)
   Genes: PFL_3217

13. L-Phenylalanine:oxygen oxidoreductase (deaminating), EC 1.4.3.2
   H2O + dioxygen + L-phenylalanine <-> NH4(+) + keto-phenylpyruvate + hydrogen peroxide  (intracellular)
   Genes: PFL_0930 or PFL_1609 or PFL_2045 or PFL_2138 or PFL_4311

14. L-phenylalanine:pyruvate aminotransferase, EC 2.6.1.58
   pyruvate + L-phenylalanine <-> keto-phenylpyruvate + L-alanine zwitterion  (intracellular)
   Genes: PFL_0930 or PFL_1609 or PFL_2045 or PFL_2138 or PFL_4311

15. L-Phenylalanine,tetrahydrobiopterin:oxygen oxidoreductase (4-hydroxylating), EC 1.14.16.1
   5,6,7,8-tetrahydrobiopterin + dioxygen + L-phenylalanine <-> H2O + D-erythro-7,8-dihydrobiopterin + L-tyrosine zwitterion  (intracellular)
   Genes: PFL_1611

16. L-Phenylalanine:oxygen 2-oxidoreductase (decarboxylating), EC 1.11.1.21, 1.11.1.7
   dioxygen + L-phenylalanine <-> CO(2) + 2-phenylacetamide  (intracellular)
   Genes: PFL_2690

17. phenylacetyl-CoA:oxygen oxidoreductase (1,2-epoxidizing), EC 1.14.13.149
   H2O + 2-(1,2-epoxy-1,2-dihydrophenyl)acetyl-CoA + NADP(+) <-> H(+) + dioxygen + phenylacetyl-CoA(4-) + NADPH  (intracellular)
   Genes: PFL_3133 or PFL_3134 or PFL_3135 or PFL_3136 or PFL_3137

18. N-Benzoylglycine amidohydrolase, EC 3.5.1.32
   benzoate + glycine <-> N-benzoylglycine + H2O  (intracellular)
   Genes: PFL_1344 or PFL_3535

19. 2-(1,2-epoxy-1,2-dihydrophenyl)acetyl-CoA isomerase, EC 5.3.3.18
   oxepin-CoA <-> 2-(1,2-epoxy-1,2-dihydrophenyl)acetyl-CoA  (intracellular)
   Genes: PFL_3130

20. 2-oxepin-2(3H)-ylideneacetyl-CoA hydrolyase, EC 3.7.1.16
   H2O + oxepin-CoA <-> 3-oxo-5,6-dehydrosuberyl-CoA semialdehyde  (intracellular)
   Genes: PFL_3140

21. 3-oxo-5,6-dehydrosuberyl-CoA semialdehyde:NADP+ oxidoreductase, EC 1.17.1.7
   H2O + 3-oxo-5,6-dehydrosuberyl-CoA semialdehyde + NADP(+) <-> 2 H(+) + 3-oxo-5,6-dehydrosuberyl-CoA + NADPH  (intracellular)
   Genes: PFL_3140

22. R09839
   CoA + 3-oxo-5,6-dehydrosuberyl-CoA <-> acetyl-CoA(4-) + 2,3-didehydroadipoyl-CoA  (intracellular)
   Genes: PFL_3130

23. Succinyl-CoA:acetyl-CoA C-acyltransferase, EC 2.3.1.-, 2.3.1.16, 2.3.1.174
   CoA + 3-oxoadipyl-CoA(5-) <-> acetyl-CoA(4-) + succinyl-CoA(5-)  (intracellular)
   Genes: PFL_1319 or PFL_1941